KBase model GCF_000508225.1: Benzoate degradation
Organism: Ehrlichia muris AS145
3 reactions and 1 gene.
The model file names no subsystems; reactions are grouped by the subsystem or pathway that their identifiers have in BiGG, VMH, KEGG or MetaCyc, so a group may be only a fragment of its pathway.

1. Protocatechuate:oxygen 3,4-oxidoreductase (decyclizing) (rxn01192_c0), EC 1.13.11.3
   O2 + Protocatechuate => 2 H+ + 3-Carboxy-cis,cis-muconate  (cytosol)
   Genes: MR76_RS03215

2. 3,4-dihydroxybenzoate carboxy-lyase (catechol-forming) (rxn00593_c0), EC 4.1.1.63
   H+ + Protocatechuate => CO2 + Catechol  (cytosol)

3. 4-hydroxybenzoate,NADPH:oxygen oxidoreductase (3-hydroxylating) (rxn00962_c0), EC 1.14.13.2, 1.14.13.33
   H2O + NADP + Protocatechuate => NADPH + O2 + H+ + 4-Hydroxybenzoate  (cytosol)